# Efferocytosis - Shewanella sp. LC6
KEGG pathway shen04148
Organism: Shewanella sp. LC6 (Prokaryotes > Bacteria > other Gammaproteobacteria > Alteromonadales)
Derived from the reference map by orthology, which does not show that the pathway is active here.
Only part of this genome's gene assignments is listed here.
Class: Cellular Processes > Transport and catabolism

## Genes
speF (FJD32_021420): ornithine decarboxylase SpeF [K01581; EC 4.1.1.17]
